Ether lipid metabolism in Campylobacter fetus subsp. fetus
Subsystem of 32019.101 (emmamglass/PATHGENN), a genome-scale metabolic model of Campylobacter fetus subsp. fetus. It holds 3 reactions and 3 genes.
The model file names no subsystems; reactions are grouped by the subsystem or pathway that their identifiers have in BiGG, VMH, KEGG or MetaCyc, so a group may be only a fragment of its pathway.
Identifiers like cff:CFF8240_0197 are KEGG genes, often of other species, which seem to stand in for this genome's matching genes.

1. Plasmanylcholine 2-acylhydrolase (rxn07264_c), EC 3.1.1.4
   1-Radyl-2-acyl-sn-glycero-3-phosphocholine + H2O ⇌ Carboxylic acid + 1-Alkyl-sn-glycero-3-phosphocholine + H+  (cytosol)
   Genes: cff:CFF8240_0197 or dpb:BABL1_gene_172

2. Plasmenylethanolamine 2-acylhydrolase (rxn07256_c), EC 3.1.1.4
   Plasmenylethanolamine + H2O ⇌ 1-Alkenylglycerophosphoethanolamine + Carboxylic acid + H+  (cytosol)
   Genes: cff:CFF8240_0197 or dpb:BABL1_gene_172

3. R07385 (rxn33140_c), EC 3.1.4.4
   H2O + Plasmenylethanolamine ⇌ Aminoethanol + 2-Acyl-1-(1-alkenyl)-sn-glycero-3-phosphate + H+  (cytosol)
   Genes: htr:EPV75_06270